AGORA2 Escherichia coli 2534 86: Transport, periplasmatic (part 4 of 6)
Organism: Escherichia coli 2534 86
1142 reactions.

570. Glycine betaine transport via proton symport, reversible, periplasmatic (GLYBt2rpp)
   glycine betaine [periplasm] + H+ [periplasm] ⇌ glycine betaine [cytosol] + H+ [cytosol]

571. Glycerol 3-phosphate diffusion extracellular to periplasm (GLYC3Ptex)
   Glycerol 3-phosphate [extracellular space] ⇌ Glycerol 3-phosphate [periplasm]

572. sn-Glycerol 3-phosphate transport via ABC system, periplasmatic (GLYC3Pabcpp), EC 3.6.3.20
   ATP [cytosol] + Glycerol 3-phosphate [periplasm] + H2O [cytosol] → ADP [cytosol] + Glycerol 3-phosphate [cytosol] + H+ [cytosol] + phosphate [cytosol]

573. glycerol-3-phosphate transport in via proton symport irreversible, periplasmatic (GLYC3Ptipp)
   Glycerol 3-phosphate [periplasm] + H+ [periplasm] → Glycerol 3-phosphate [cytosol] + H+ [cytosol]

574. glycolate diffusion extracellular to periplasm (GLYCLTtex)
   glycolate [extracellular space] ⇌ glycolate [periplasm]

575. glycolate transport via proton symport, reversible, periplasmatic (GLYCLTt2rpp)
   glycolate [periplasm] + H+ [periplasm] ⇌ glycolate [cytosol] + H+ [cytosol]

576. Gly-Cys diffusion extracellular to periplasm (GLYCYStex)
   Gly-Cys [extracellular space] ⇌ Gly-Cys [periplasm]

577. Gly-Cys ABC transporter, periplasmatic (GLYCYSabcpp)
   ATP [cytosol] + Gly-Cys [periplasm] + H2O [cytosol] → ADP [cytosol] + Gly-Cys [cytosol] + H+ [cytosol] + phosphate [cytosol]

578. Glycerol diffusion extracellular to periplasm (GLYCtex)
   Glycerol [extracellular space] ⇌ Glycerol [periplasm]

579. Glycerol Transport via Channel, periplasmatic (GLYCtpp)
   Glycerol [cytosol] ⇌ Glycerol [periplasm]

580. Glycyl-L-glutamine diffusion extracellular to periplasm (GLYGLNtex)
   Glycyl-L-glutamine [extracellular space] ⇌ Glycyl-L-glutamine [periplasm]

581. Glycyl-L-glutamine transport via ABC system, periplasmatic (GLYGLNabcpp)
   ATP [cytosol] + Glycyl-L-glutamine [periplasm] + H2O [cytosol] → ADP [cytosol] + Glycyl-L-glutamine [cytosol] + H+ [cytosol] + phosphate [cytosol]

582. Glycyl-L-glutamate diffusion extracellular to periplasm (GLYGLUtex)
   Glycyl-L-glutamate [extracellular space] ⇌ Glycyl-L-glutamate [periplasm]

583. Glycyl-L-glutamate transport via ABC system, periplasmatic (GLYGLUabcpp)
   ATP [cytosol] + Glycyl-L-glutamate [periplasm] + H2O [cytosol] → ADP [cytosol] + Glycyl-L-glutamate [cytosol] + H+ [cytosol] + phosphate [cytosol]

584. Glycylleucine diffusion extracellular to periplasm (GLYLEUtex)
   Glycylleucine [extracellular space] ⇌ Glycylleucine [periplasm]

585. Transport of Glycylleucine by the Apical Pept1 Amino Acid Transporters, periplasmatic (GLYLEUPEPT1tcpp)
   Glycylleucine [periplasm] + H+ [periplasm] → Glycylleucine [cytosol] + H+ [cytosol]

586. Glycyl-L-methionine diffusion extracellular to periplasm (GLYMETtex)
   Glycyl-L-methionine [extracellular space] ⇌ Glycyl-L-methionine [periplasm]

587. Glycyl-L-methionine transport via ABC system, periplasmatic (GLYMETabcpp)
   ATP [cytosol] + Glycyl-L-methionine [periplasm] + H2O [cytosol] → ADP [cytosol] + Glycyl-L-methionine [cytosol] + H+ [cytosol] + phosphate [cytosol]

588. Glycylphenylalanine diffusion extracellular to periplasm (GLYPHEtex)
   Glycylphenylalanine [extracellular space] ⇌ Glycylphenylalanine [periplasm]

589. Glycyl-L-phenylalanine transport via ABC system, periplasmatic (GLYPHEabcpp)
   ATP [cytosol] + Glycylphenylalanine [periplasm] + H2O [cytosol] → ADP [cytosol] + Glycylphenylalanine [cytosol] + H+ [cytosol] + phosphate [cytosol]

590. Glycylproline diffusion extracellular to periplasm (GLYPROtex)
   Glycylproline [extracellular space] ⇌ Glycylproline [periplasm]

591. Glycyl-L-proline transport via ABC system, periplasmatic (GLYPROabcpp)
   ATP [cytosol] + Glycylproline [periplasm] + H2O [cytosol] → ADP [cytosol] + Glycylproline [cytosol] + H+ [cytosol] + phosphate [cytosol]

592. Glycyl-L-tyrosine diffusion extracellular to periplasm (GLYTYRtex)
   Glycyl-L-tyrosine [extracellular space] ⇌ Glycyl-L-tyrosine [periplasm]

593. Glycyl-L-tyrosine transport via ABC system, periplasmatic (GLYTYRabcpp)
   ATP [cytosol] + Glycyl-L-tyrosine [periplasm] + H2O [cytosol] → ADP [cytosol] + Glycyl-L-tyrosine [cytosol] + H+ [cytosol] + phosphate [cytosol]

594. Glycine diffusion extracellular to periplasm (GLYtex)
   Glycine [extracellular space] ⇌ Glycine [periplasm]

595. Glycine Reversible Transport via Proton Symport, periplasmatic (GLYt2rpp)
   Glycine [periplasm] + H+ [periplasm] ⇌ Glycine [cytosol] + H+ [cytosol]

596. Gemfibrozil 1-O-Beta-Glucuronide diffusion extracellular to periplasm (GMFL_GLCtex)
   Gemfibrozil 1-O-Beta-Glucuronide [extracellular space] ⇌ Gemfibrozil 1-O-Beta-Glucuronide [periplasm]

597. Glucuronate transport in via proton symport Gemfibrozil 1-O-Beta-Glucuronide, periplasmatic (GMFL_GLCt2pp)
   Gemfibrozil 1-O-Beta-Glucuronide [periplasm] + H+ [periplasm] → Gemfibrozil 1-O-Beta-Glucuronide [cytosol] + H+ [cytosol]

598. M3 Glucuronide diffusion extracellular to periplasm (GMFL_MIII_GLCtex)
   M3 Glucuronide [extracellular space] ⇌ M3 Glucuronide [periplasm]

599. Glucuronate transport in via proton symport M3 Glucuronide, periplasmatic (GMFL_MIII_GLCt2pp)
   M3 Glucuronide [periplasm] + H+ [periplasm] → M3 Glucuronide [cytosol] + H+ [cytosol]

600. beta-glucuronidase reaction product export Gemfibrozil M3 (Benzoic Acid Metabolite), periplasmatic (GMFL_MIIItepp)
   Gemfibrozil M3 (Benzoic Acid Metabolite) [cytosol] → Gemfibrozil M3 (Benzoic Acid Metabolite) [periplasm]

601. Gemfibrozil M3 (Benzoic Acid Metabolite) diffusion extracellular to periplasm (GMFL_MIIItex)
   Gemfibrozil M3 (Benzoic Acid Metabolite) [extracellular space] ⇌ Gemfibrozil M3 (Benzoic Acid Metabolite) [periplasm]

602. M2 Glucuronide diffusion extracellular to periplasm (GMFL_MII_GLCtex)
   M2 Glucuronide [extracellular space] ⇌ M2 Glucuronide [periplasm]

603. Glucuronate transport in via proton symport M2 Glucuronide, periplasmatic (GMFL_MII_GLCt2pp)
   M2 Glucuronide [periplasm] + H+ [periplasm] → M2 Glucuronide [cytosol] + H+ [cytosol]

604. beta-glucuronidase reaction product export Gemfibrozil M2 (Benzyl Alcohol Metabolite), periplasmatic (GMFL_MIItepp)
   Gemfibrozil M2 (Benzyl Alcohol Metabolite) [cytosol] → Gemfibrozil M2 (Benzyl Alcohol Metabolite) [periplasm]

605. Gemfibrozil M2 (Benzyl Alcohol Metabolite) diffusion extracellular to periplasm (GMFL_MIItex)
   Gemfibrozil M2 (Benzyl Alcohol Metabolite) [extracellular space] ⇌ Gemfibrozil M2 (Benzyl Alcohol Metabolite) [periplasm]

606. M1 Glucuronide diffusion extracellular to periplasm (GMFL_MI_GLCtex)
   M1 Glucuronide [extracellular space] ⇌ M1 Glucuronide [periplasm]

607. Glucuronate transport in via proton symport M1 Glucuronide, periplasmatic (GMFL_MI_GLCt2pp)
   M1 Glucuronide [periplasm] + H+ [periplasm] → M1 Glucuronide [cytosol] + H+ [cytosol]

608. beta-glucuronidase reaction product export Gemfibrozil M1 (4-Ring Hydroxylated Metabolite), periplasmatic (GMFL_MItepp)
   Gemfibrozil M1 (4-Ring Hydroxylated Metabolite) [cytosol] → Gemfibrozil M1 (4-Ring Hydroxylated Metabolite) [periplasm]

609. Gemfibrozil M1 (4-Ring Hydroxylated Metabolite) diffusion extracellular to periplasm (GMFL_MItex)
   Gemfibrozil M1 (4-Ring Hydroxylated Metabolite) [extracellular space] ⇌ Gemfibrozil M1 (4-Ring Hydroxylated Metabolite) [periplasm]

610. beta-glucuronidase reaction product export Gemfibrozil, periplasmatic (GMFLtepp)
   Gemfibrozil [cytosol] → Gemfibrozil [periplasm]

611. Gemfibrozil diffusion extracellular to periplasm (GMFLtex)
   Gemfibrozil [extracellular space] ⇌ Gemfibrozil [periplasm]

612. Guanosine diffusion extracellular to periplasm (GSNtex)
   Guanosine [extracellular space] ⇌ Guanosine [periplasm]

613. Guanosine Transport in via Proton Symport Reversible, periplasmatic (GSNt2rpp)
   Guanosine [periplasm] + H+ [periplasm] ⇌ Guanosine [cytosol] + H+ [cytosol]

614. glucuronide-thiomethyl-acetaminophen conjugate diffusion extracellular to periplasm (GTACMPtex)
   glucuronide-thiomethyl-acetaminophen conjugate [extracellular space] ⇌ glucuronide-thiomethyl-acetaminophen conjugate [periplasm]

615. Glucuronate transport in via proton symport glucuronide-thiomethyl-acetaminophen conjugate, periplasmatic (GTACMPt2pp)
   glucuronide-thiomethyl-acetaminophen conjugate [periplasm] + H+ [periplasm] → glucuronide-thiomethyl-acetaminophen conjugate [cytosol] + H+ [cytosol]

616. Water diffusion extracellular to periplasm (H2Otex)
   H2O [extracellular space] ⇌ H2O [periplasm]

617. H2O Transport via Diffusion, periplasmatic (H2Otpp)
   H2O [periplasm] ⇌ H2O [cytosol]

618. hydrogen transport, periplasmatic (H2tdpp)
   Hydrogen [cytosol] ⇌ Hydrogen [periplasm]

619. Hydrogen diffusion extracellular to periplasm (H2tex)
   Hydrogen [extracellular space] ⇌ Hydrogen [periplasm]

620. Hexadecanoate (n-C16:0) diffusion extracellular to periplasm (HDCAtex)
   Hexadecanoate (n-C16:0) [extracellular space] ⇌ Hexadecanoate (n-C16:0) [periplasm]

621. Hexadecanoate transport via proton symport, periplasmatic (HDCAt2pp)
   H+ [periplasm] + Hexadecanoate (n-C16:0) [periplasm] → H+ [cytosol] + Hexadecanoate (n-C16:0) [cytosol]

622. hexanesulfonate diffusion extracellular to periplasm (HEXStex)
   hexanesulfonate [extracellular space] ⇌ hexanesulfonate [periplasm]

623. hexanesulfonate transport via ABC system, periplasmatic (HEXSabcpp)
   ATP [cytosol] + H2O [cytosol] + hexanesulfonate [periplasm] → ADP [cytosol] + H+ [cytosol] + hexanesulfonate [cytosol] + phosphate [cytosol]

624. Mercury (Hg+2) ABC transporter, periplasmatic (HG2abcpp)
   ATP [cytosol] + H2O [cytosol] + Hg2+ [cytosol] → ADP [cytosol] + H+ [cytosol] + Hg2+ [periplasm] + phosphate [cytosol]

625. Hg2+ diffusion extracellular to periplasm (HG2tex)
   Hg2+ [extracellular space] ⇌ Hg2+ [periplasm]

626. L-histidine diffusion extracellular to periplasm (HIS_Ltex)
   L-histidine [extracellular space] ⇌ L-histidine [periplasm]

627. Transport of L-Histidine by Y+ Transporter, periplasmatic (HISCAT1pp)
   L-histidine [cytosol] ⇌ L-histidine [periplasm]

628. L-histidine transport via ABC system, periplasmatic (HISabcpp), EC 3.6.3.21
   ATP [cytosol] + H2O [cytosol] + L-histidine [periplasm] → ADP [cytosol] + H+ [cytosol] + L-histidine [cytosol] + phosphate [cytosol]

629. L histidine transport in via proton symport, periplasmatic (HISt2pp)
   H+ [periplasm] + L-histidine [periplasm] → H+ [cytosol] + L-histidine [cytosol]

630. Hesperetin 3,7-Diglucuronide diffusion extracellular to periplasm (HST_37_DIGLCtex)
   Hesperetin 3,7-Diglucuronide [extracellular space] ⇌ Hesperetin 3,7-Diglucuronide [periplasm]

631. Glucuronate transport in via proton symport Hesperetin 3 7-Diglucuronide, periplasmatic (HST_37_DIGLCt2pp)
   H+ [periplasm] + Hesperetin 3,7-Diglucuronide [periplasm] → H+ [cytosol] + Hesperetin 3,7-Diglucuronide [cytosol]

632. Hesperetin 3-O-Glucuronide 7-Sulfate diffusion extracellular to periplasm (HST_3GLC_7Stex)
   Hesperetin 3-O-Glucuronide 7-Sulfate [extracellular space] ⇌ Hesperetin 3-O-Glucuronide 7-Sulfate [periplasm]

633. Glucuronate transport in via proton symport Hesperetin 3-O-Glucuronide 7-Sulfate, periplasmatic (HST_3GLC_7St2pp)
   H+ [periplasm] + Hesperetin 3-O-Glucuronide 7-Sulfate [periplasm] → H+ [cytosol] + Hesperetin 3-O-Glucuronide 7-Sulfate [cytosol]

634. Hesperetin 3-O-Glucuronide (Aglycone Of Hesperidin) diffusion extracellular to periplasm (HST_3_GLCtex)
   Hesperetin 3-O-Glucuronide (Aglycone Of Hesperidin) [extracellular space] ⇌ Hesperetin 3-O-Glucuronide (Aglycone Of Hesperidin) [periplasm]

635. Glucuronate transport in via proton symport Hesperetin 3-O-Glucuronide (Aglycone Of Hesperidin), periplasmatic (HST_3_GLCt2pp)
   H+ [periplasm] + Hesperetin 3-O-Glucuronide (Aglycone Of Hesperidin) [periplasm] → H+ [cytosol] + Hesperetin 3-O-Glucuronide (Aglycone Of Hesperidin) [cytosol]

636. beta-glucuronidase reaction product export Hesperetin 3-O-Glucuronide (Aglycone Of Hesperidin), periplasmatic (HST_3_GLCtepp)
   Hesperetin 3-O-Glucuronide (Aglycone Of Hesperidin) [cytosol] → Hesperetin 3-O-Glucuronide (Aglycone Of Hesperidin) [periplasm]

637. beta-glucuronidase reaction product export Hesperetin 3-O-Sulfate, periplasmatic (HST_3_Stepp)
   Hesperetin 3-O-Sulfate [cytosol] → Hesperetin 3-O-Sulfate [periplasm]

638. Hesperetin 3-O-Sulfate diffusion extracellular to periplasm (HST_3_Stex)
   Hesperetin 3-O-Sulfate [extracellular space] ⇌ Hesperetin 3-O-Sulfate [periplasm]

639. Hesperetin 7-O-Glucuronide 3-Sulfate diffusion extracellular to periplasm (HST_7GLC_3Stex)
   Hesperetin 7-O-Glucuronide 3-Sulfate [extracellular space] ⇌ Hesperetin 7-O-Glucuronide 3-Sulfate [periplasm]

640. Glucuronate transport in via proton symport Hesperetin 7-O-Glucuronide 3-Sulfate, periplasmatic (HST_7GLC_3St2pp)
   H+ [periplasm] + Hesperetin 7-O-Glucuronide 3-Sulfate [periplasm] → H+ [cytosol] + Hesperetin 7-O-Glucuronide 3-Sulfate [cytosol]

641. Hesperetin 7-O-Glucuronide (Aglycone Of Hesperidin) diffusion extracellular to periplasm (HST_7_GLCtex)
   Hesperetin 7-O-Glucuronide (Aglycone Of Hesperidin) [extracellular space] ⇌ Hesperetin 7-O-Glucuronide (Aglycone Of Hesperidin) [periplasm]

642. Glucuronate transport in via proton symport Hesperetin 7-O-Glucuronide (Aglycone Of Hesperidin), periplasmatic (HST_7_GLCt2pp)
   H+ [periplasm] + Hesperetin 7-O-Glucuronide (Aglycone Of Hesperidin) [periplasm] → H+ [cytosol] + Hesperetin 7-O-Glucuronide (Aglycone Of Hesperidin) [cytosol]

643. beta-glucuronidase reaction product export Hesperetin 7-O-Glucuronide (Aglycone Of Hesperidin), periplasmatic (HST_7_GLCtepp)
   Hesperetin 7-O-Glucuronide (Aglycone Of Hesperidin) [cytosol] → Hesperetin 7-O-Glucuronide (Aglycone Of Hesperidin) [periplasm]

644. beta-glucuronidase reaction product export Hesperetin 7-O-Sulfate, periplasmatic (HST_7_Stepp)
   Hesperetin 7-O-Sulfate [cytosol] → Hesperetin 7-O-Sulfate [periplasm]

645. Hesperetin 7-O-Sulfate diffusion extracellular to periplasm (HST_7_Stex)
   Hesperetin 7-O-Sulfate [extracellular space] ⇌ Hesperetin 7-O-Sulfate [periplasm]

646. beta-glucuronidase reaction product export Hesperetin, periplasmatic (HSTtepp)
   Hesperetin [cytosol] → Hesperetin [periplasm]

647. Hesperetin diffusion extracellular to periplasm (HSTtex)
   Hesperetin [extracellular space] ⇌ Hesperetin [periplasm]

648. Hypoxanthine diffusion extracellular to periplasm (HXANtex)
   Hypoxanthine [extracellular space] ⇌ Hypoxanthine [periplasm]

649. Hypoxanthine transport irreversible, periplasmatic (HYXNtipp)
   Hypoxanthine [periplasm] → Hypoxanthine [cytosol]

650. proton diffusion extracellular to periplasm (Htex)
   H+ [extracellular space] ⇌ H+ [periplasm]

651. ibuprofen acyl glucuronide diffusion extracellular to periplasm (IBUPGLUCtex)
   ibuprofen acyl glucuronide [extracellular space] ⇌ ibuprofen acyl glucuronide [periplasm]

652. Glucuronate transport in via proton symport ibuprofen acyl glucuronide, periplasmatic (IBUPGLUCt2pp)
   H+ [periplasm] + ibuprofen acyl glucuronide [periplasm] → H+ [cytosol] + ibuprofen acyl glucuronide [cytosol]

653. beta-glucuronidase reaction product export ibuprofen-S, periplasmatic (IBUP_Stepp)
   ibuprofen-S [cytosol] → ibuprofen-S [periplasm]

654. ibuprofen-S diffusion extracellular to periplasm (IBUP_Stex)
   ibuprofen-S [extracellular space] ⇌ ibuprofen-S [periplasm]

655. L-Idonate diffusion extracellular to periplasm (IDON_Ltex)
   L-Idonate [extracellular space] ⇌ L-Idonate [periplasm]

656. L-idonate transport via proton symport, reversible, periplasmatic (IDONt2rpp), EC 3.6.3
   H+ [periplasm] + L-Idonate [periplasm] ⇌ H+ [cytosol] + L-Idonate [cytosol]

657. L-isoleucine diffusion extracellular to periplasm (ILE_Ltex)
   L-isoleucine [extracellular space] ⇌ L-isoleucine [periplasm]

658. L-isoleucine transport via ABC system, periplasmatic (ILEabcpp)
   ATP [cytosol] + H2O [cytosol] + L-isoleucine [periplasm] → ADP [cytosol] + H+ [cytosol] + L-isoleucine [cytosol] + phosphate [cytosol]

659. L-isoleucine reversible transport via proton symport, periplasmatic (ILEt2rpp)
   H+ [periplasm] + L-isoleucine [periplasm] ⇌ H+ [cytosol] + L-isoleucine [cytosol]

660. Indomethacin Glucuronide diffusion extracellular to periplasm (IMN_GLCtex)
   Indomethacin Glucuronide [extracellular space] ⇌ Indomethacin Glucuronide [periplasm]

661. Glucuronate transport in via proton symport Indomethacin Glucuronide, periplasmatic (IMN_GLCt2pp)
   H+ [periplasm] + Indomethacin Glucuronide [periplasm] → H+ [cytosol] + Indomethacin Glucuronide [cytosol]

662. beta-glucuronidase reaction product export Indomethacin, periplasmatic (IMNtepp)
   Indomethacin [cytosol] → Indomethacin [periplasm]

663. Indomethacin diffusion extracellular to periplasm (IMNtex)
   Indomethacin [extracellular space] ⇌ Indomethacin [periplasm]

664. indole-3-acetate diffusion extracellular to periplasm (IND3ACtex)
   indole-3-acetate [extracellular space] ⇌ indole-3-acetate [periplasm]

665. Indole-3-acetate transport in via proton symport reversible, periplasmatic (IND3ACt2rpp)
   H+ [periplasm] + indole-3-acetate [periplasm] ⇌ H+ [cytosol] + indole-3-acetate [cytosol]

666. Indole diffusion extracellular to periplasm (INDOLEtex)
   Indole [extracellular space] ⇌ Indole [periplasm]

667. Indole transport via proton symport, reversible, periplasmatic (INDOLEt2rpp)
   H+ [periplasm] + Indole [periplasm] ⇌ H+ [cytosol] + Indole [cytosol]

668. Inosine diffusion extracellular to periplasm (INStex)
   Inosine [extracellular space] ⇌ Inosine [periplasm]

669. Inosine Transport in via Proton Symport, Reversible, periplasmatic (INSt2pp)
   H+ [periplasm] + Inosine [periplasm] ⇌ H+ [cytosol] + Inosine [cytosol]

670. Indanyl Glucuronide M1 diffusion extracellular to periplasm (INV_M1tex)
   Indanyl Glucuronide M1 [extracellular space] ⇌ Indanyl Glucuronide M1 [periplasm]

671. Glucuronate transport in via proton symport Indanyl Glucuronide M1, periplasmatic (INV_M1t2pp)
   H+ [periplasm] + Indanyl Glucuronide M1 [periplasm] → H+ [cytosol] + Indanyl Glucuronide M1 [cytosol]

672. beta-glucuronidase reaction product export Indinavir, periplasmatic (INVtepp)
   Indinavir [cytosol] → Indinavir [periplasm]

673. Indinavir diffusion extracellular to periplasm (INVtex)
   Indinavir [extracellular space] ⇌ Indinavir [periplasm]

674. Isethionic acid diffusion extracellular to periplasm (ISETACtex)
   Isethionic acid [extracellular space] ⇌ Isethionic acid [periplasm]

675. isethionate transport via ABC system, periplasmatic (ISETACabcpp)
   ATP [cytosol] + H2O [cytosol] + Isethionic acid [periplasm] → ADP [cytosol] + H+ [cytosol] + Isethionic acid [cytosol] + phosphate [cytosol]

676. Isosorbide 5-Mononitrate 2-Beta-D-Glucuronide diffusion extracellular to periplasm (ISOSORBIDE_5MN_GLCtex)
   Isosorbide 5-Mononitrate 2-Beta-D-Glucuronide [extracellular space] ⇌ Isosorbide 5-Mononitrate 2-Beta-D-Glucuronide [periplasm]

677. Glucuronate transport in via proton symport Isosorbide 5-Mononitrate 2-Beta-D-Glucuronide, periplasmatic (ISOSORBIDE_5MN_GLCt2pp)
   H+ [periplasm] + Isosorbide 5-Mononitrate 2-Beta-D-Glucuronide [periplasm] → H+ [cytosol] + Isosorbide 5-Mononitrate 2-Beta-D-Glucuronide [cytosol]

678. beta-glucuronidase reaction product export Isosorbide 5-Mononitrate, periplasmatic (ISOSORBIDE_5MNtepp)
   Isosorbide 5-Mononitrate [cytosol] → Isosorbide 5-Mononitrate [periplasm]

679. Isosorbide 5-Mononitrate  diffusion extracellular to periplasm (ISOSORBIDE_5MNtex)
   Isosorbide 5-Mononitrate [extracellular space] ⇌ Isosorbide 5-Mononitrate [periplasm]

680. Ketoprofen Glucuronide diffusion extracellular to periplasm (KPROFEN_GLCtex)
   Ketoprofen Glucuronide [extracellular space] ⇌ Ketoprofen Glucuronide [periplasm]

681. Glucuronate transport in via proton symport Ketoprofen Glucuronide, periplasmatic (KPROFEN_GLCt2pp)
   H+ [periplasm] + Ketoprofen Glucuronide [periplasm] → H+ [cytosol] + Ketoprofen Glucuronide [cytosol]

682. beta-glucuronidase reaction product export Ketoprofen (2-(3-Benzoylphenyl)Propionic Acid), periplasmatic (KPROFENtepp)
   Ketoprofen (2-(3-Benzoylphenyl)Propionic Acid) [cytosol] → Ketoprofen (2-(3-Benzoylphenyl)Propionic Acid) [periplasm]

683. Ketoprofen (2-(3-Benzoylphenyl)Propionic Acid) diffusion extracellular to periplasm (KPROFENtex)
   Ketoprofen (2-(3-Benzoylphenyl)Propionic Acid) [extracellular space] ⇌ Ketoprofen (2-(3-Benzoylphenyl)Propionic Acid) [periplasm]

684. potassium diffusion extracellular to periplasm (Ktex)
   potassium [extracellular space] ⇌ potassium [periplasm]

685. potassium transport via uniport reversible (facilitated diffusion), periplasmatic (Kt1rpp)
   potassium [periplasm] ⇌ potassium [cytosol]

686. potassium proton antiporter irreversible, periplasmatic (Kt3pp)
   H+ [periplasm] + potassium [cytosol] → H+ [cytosol] + potassium [periplasm]

687. Lactulose diffusion extracellular to periplasm (LACTLtex)
   Lactulose [extracellular space] ⇌ Lactulose [periplasm]

688. Lactulose transport via proton symport, periplasmatic (LACTLtpp)
   H+ [periplasm] + Lactulose [periplasm] ⇌ H+ [cytosol] + Lactulose [cytosol]

689. D-lactate diffusion extracellular to periplasm (LAC_Dtex)
   D-lactate [extracellular space] ⇌ D-lactate [periplasm]

690. D-Lactate Transport via Proton Symport, periplasmatic (D_LACt2pp)
   H+ [periplasm] + D-lactate [periplasm] ⇌ H+ [cytosol] + D-lactate [cytosol]

691. L-lactate diffusion extracellular to periplasm (LAC_Ltex)
   L-lactate [extracellular space] ⇌ L-lactate [periplasm]

692. L-Lactate Reversible Transport via Proton Symport, periplasmatic (L_LACt2rpp)
   H+ [periplasm] + L-lactate [periplasm] ⇌ H+ [cytosol] + L-lactate [cytosol]

693. Lactose diffusion extracellular to periplasm (LCTStex)
   Lactose [extracellular space] ⇌ Lactose [periplasm]

694. lactose transport via ABC system (import), periplasmatic (LCTSabcpp)
   ATP [cytosol] + H2O [cytosol] + Lactose [periplasm] → ADP [cytosol] + H+ [cytosol] + Lactose [cytosol] + phosphate [cytosol]

695. L-cysteate(1-) diffusion extracellular to periplasm (LCYSTtex)
   L-cysteate(1-) [extracellular space] ⇌ L-cysteate(1-) [periplasm]

696. L-cysteate transport via ABC system, periplasmatic (LCYSTabcpp)
   L-cysteate(1-) [periplasm] + ATP [cytosol] + H2O [cytosol] → L-cysteate(1-) [cytosol] + ADP [cytosol] + H+ [cytosol] + phosphate [cytosol]

697. L-leucine diffusion extracellular to periplasm (LEU_Ltex)
   L-leucine [extracellular space] ⇌ L-leucine [periplasm]

698. L-leucine transport via ABC system, periplasmatic (LEUabcpp)
   ATP [cytosol] + H2O [cytosol] + L-leucine [periplasm] → ADP [cytosol] + H+ [cytosol] + L-leucine [cytosol] + phosphate [cytosol]

699. L-leucine reversible transport via proton symport, periplasmatic (LEUt2rpp)
   H+ [periplasm] + L-leucine [periplasm] ⇌ H+ [cytosol] + L-leucine [cytosol]

700. beta-glucuronidase reaction product export Losartan-E3174/ losartan-M6, periplasmatic (LST4EXPtepp)
   Losartan-E3174/ losartan-M6 [cytosol] → Losartan-E3174/ losartan-M6 [periplasm]

701. Losartan-E3174/ losartan-M6 diffusion extracellular to periplasm (LST4EXPtex)
   Losartan-E3174/ losartan-M6 [extracellular space] ⇌ Losartan-E3174/ losartan-M6 [periplasm]

702. Losartan-N1-glucuronide diffusion extracellular to periplasm (LSTN1GLUCtex)
   Losartan-N1-glucuronide [extracellular space] ⇌ Losartan-N1-glucuronide [periplasm]

703. Glucuronate transport in via proton symport Losartan-N1-glucuronide, periplasmatic (LSTN1GLUCt2pp)
   H+ [periplasm] + Losartan-N1-glucuronide [periplasm] → H+ [cytosol] + Losartan-N1-glucuronide [cytosol]

704. Losartan-M4 (glucuronide derivative) diffusion extracellular to periplasm (LSTNM4tex)
   Losartan-M4 (glucuronide derivative) [extracellular space] ⇌ Losartan-M4 (glucuronide derivative) [periplasm]

705. Glucuronate transport in via proton symport Losartan-M4 (glucuronide derivative), periplasmatic (LSTNM4t2pp)
   H+ [periplasm] + Losartan-M4 (glucuronide derivative) [periplasm] → H+ [cytosol] + Losartan-M4 (glucuronide derivative) [cytosol]

706. Losartan-N2-glucuronide / Losartan-M7 diffusion extracellular to periplasm (LSTNM7tex)
   Losartan-N2-glucuronide / Losartan-M7 [extracellular space] ⇌ Losartan-N2-glucuronide / Losartan-M7 [periplasm]

707. Glucuronate transport in via proton symport Losartan-N2-glucuronide / Losartan-M7, periplasmatic (LSTNM7t2pp)
   H+ [periplasm] + Losartan-N2-glucuronide / Losartan-M7 [periplasm] → H+ [cytosol] + Losartan-N2-glucuronide / Losartan-M7 [cytosol]

708. beta-glucuronidase reaction product export Losartan, periplasmatic (LSTNtepp)
   Losartan [cytosol] → Losartan [periplasm]

709. Losartan diffusion extracellular to periplasm (LSTNtex)
   Losartan [extracellular space] ⇌ Losartan [periplasm]

710. L-lysine diffusion extracellular to periplasm (LYS_Ltex)
   L-lysine [extracellular space] ⇌ L-lysine [periplasm]

711. L-lysine reversible transport via proton symport, periplasmatic (LYSt2rpp)
   H+ [periplasm] + L-lysine [periplasm] ⇌ H+ [cytosol] + L-lysine [cytosol]

712. L-lysine transport out via proton antiport (cytoplasm to extracellular), periplasmatic (LYSt3pp)
   H+ [periplasm] + L-lysine [cytosol] → H+ [cytosol] + L-lysine [periplasm]

713. Glycodeoxycholic Acid diffusion extracellular to periplasm (M01989tex)
   Glycodeoxycholic Acid [extracellular space] ⇌ Glycodeoxycholic Acid [periplasm]

714. Maltohexaose diffusion extracellular to periplasm (MALTHXtex)
   Maltohexaose [extracellular space] ⇌ Maltohexaose [periplasm]

715. maltohexaose transport via ABC system, periplasmatic (MALTHXabcpp)
   ATP [cytosol] + H2O [cytosol] + Maltohexaose [periplasm] → ADP [cytosol] + H+ [cytosol] + Maltohexaose [cytosol] + phosphate [cytosol]

716. maltotriose diffusion extracellular to periplasm (MALTTRtex)
   maltotriose [extracellular space] ⇌ maltotriose [periplasm]

717. Maltotriose transport via ABC system, periplasmatic (MALTTRabcpp), EC 3.6.3
   ATP [cytosol] + H2O [cytosol] + maltotriose [periplasm] → ADP [cytosol] + H+ [cytosol] + maltotriose [cytosol] + phosphate [cytosol]

718. Maltose diffusion extracellular to periplasm (MALTtex)
   Maltose [extracellular space] ⇌ Maltose [periplasm]

719. maltose transport via ABC system, periplasmatic (MALTabcpp), EC 3.6.3.19
   ATP [cytosol] + H2O [cytosol] + Maltose [periplasm] → ADP [cytosol] + H+ [cytosol] + Maltose [cytosol] + phosphate [cytosol]

720. maltose transport via PEP:Pyr PTS, periplasmatic (MALTptspp)
   Maltose [periplasm] + Phosphoenolpyruvate [cytosol] → Maltose 6-phosphate [cytosol] + Pyruvate [cytosol]

721. (S)-malate(2-) diffusion extracellular to periplasm (MAL_Ltex)
   L-malate [extracellular space] ⇌ L-malate [periplasm]

722. Malate transport via proton symport (2 H), periplasmatic (MALt2_2pp)
   2 H+ [periplasm] + L-malate [periplasm] → 2 H+ [cytosol] + L-malate [cytosol]

723. L-malate reversible transport via proton symport, periplasmatic (MALt2rpp)
   H+ [periplasm] + L-malate [periplasm] ⇌ H+ [cytosol] + L-malate [cytosol]

724. D-Mannose 6-phosphate diffusion extracellular to periplasm (MAN6Ptex)
   D-Mannose 6-phosphate [extracellular space] ⇌ D-Mannose 6-phosphate [periplasm]

725. Mannose-6-phosphate transport via phosphate antiport, periplasmatic (MAN6Pt6_2pp)
   D-Mannose 6-phosphate [periplasm] + 2 phosphate [cytosol] → D-Mannose 6-phosphate [cytosol] + 2 phosphate [periplasm]

726. mannotriose (beta-1,4) diffusion extracellular to periplasm (MANTRtex)
   mannotriose (beta-1,4) [extracellular space] ⇌ mannotriose (beta-1,4) [periplasm]

727. mannotriose transport via ABC transporter, periplasmatic (MANTRabcpp)
   ATP [cytosol] + H2O [cytosol] + mannotriose (beta-1,4) [periplasm] → ADP [cytosol] + H+ [cytosol] + mannotriose (beta-1,4) [cytosol] + phosphate [cytosol]

728. D-Mannose diffusion extracellular to periplasm (MANtex)
   D-Mannose [extracellular space] ⇌ D-Mannose [periplasm]

729. mannose transport via ABC transporter, periplasmatic (MANabcpp)
   ATP [cytosol] + H2O [cytosol] + D-Mannose [periplasm] → ADP [cytosol] + H+ [cytosol] + D-Mannose [cytosol] + phosphate [cytosol]

730. D-mannose transport via PEP:Pyr PTS, periplasmatic (MANptspp)
   D-Mannose [periplasm] + Phosphoenolpyruvate [cytosol] → D-Mannose 6-phosphate [cytosol] + Pyruvate [cytosol]

731. Midazolam-Glucuronide diffusion extracellular to periplasm (MDZGLCtex)
   Midazolam-Glucuronide [extracellular space] ⇌ Midazolam-Glucuronide [periplasm]

732. Glucuronate transport in via proton symport Midazolam-glucuronide, periplasmatic (MDZGLCt2pp)
   H+ [periplasm] + Midazolam-Glucuronide [periplasm] → H+ [cytosol] + Midazolam-Glucuronide [cytosol]

733. Midazolam Glucuronide diffusion extracellular to periplasm (MDZ_GLCtex)
   Midazolam Glucuronide [extracellular space] ⇌ Midazolam Glucuronide [periplasm]

734. Glucuronate transport in via proton symport Midazolam Glucuronide, periplasmatic (MDZ_GLCt2pp)
   H+ [periplasm] + Midazolam Glucuronide [periplasm] → H+ [cytosol] + Midazolam Glucuronide [cytosol]

735. beta-glucuronidase reaction product export Midazolam, periplasmatic (MDZtepp)
   Midazolam [cytosol] → Midazolam [periplasm]

736. Midazolam diffusion extracellular to periplasm (MDZtex)
   Midazolam [extracellular space] ⇌ Midazolam [periplasm]

737. Melibiose diffusion extracellular to periplasm (MELIBtex)
   Melibiose [extracellular space] ⇌ Melibiose [periplasm]

738. Melibiose transport in via symport, reversible, periplasmatic (MELIBt2rpp)
   H+ [periplasm] + Melibiose [periplasm] ⇌ H+ [cytosol] + Melibiose [cytosol]

739. methanol diffusion extracellular to periplasm (MEOHtex)
   methanol [extracellular space] ⇌ methanol [periplasm]

740. Methanol Diffusion, periplasmatic (MEOHt2pp)
   methanol [periplasm] ⇌ methanol [cytosol]

741. L-methionyl-L-alanine diffusion extracellular to periplasm (METALAtex)
   L-methionyl-L-alanine [extracellular space] ⇌ L-methionyl-L-alanine [periplasm]

742. L-methionyl-L-alanine transport via ABC system, periplasmatic (METALAabcpp)
   ATP [cytosol] + H2O [cytosol] + L-methionyl-L-alanine [periplasm] → ADP [cytosol] + H+ [cytosol] + L-methionyl-L-alanine [cytosol] + phosphate [cytosol]

743. L-methionine-R-sulfoxide diffusion extracellular to periplasm (METSOX_R_Ltex)
   L-methionine-R-sulfoxide [extracellular space] ⇌ L-methionine-R-sulfoxide [periplasm]

744. L-methionine R-oxide transport via ABC system, periplasmatic (METSOX2abcpp)
   ATP [cytosol] + H2O [cytosol] + L-methionine-R-sulfoxide [periplasm] → ADP [cytosol] + H+ [cytosol] + L-methionine-R-sulfoxide [cytosol] + phosphate [cytosol]

745. L-Methionine Sulfoxide diffusion extracellular to periplasm (METSOX_S_Ltex)
   L-Methionine Sulfoxide [extracellular space] ⇌ L-Methionine Sulfoxide [periplasm]

746. L-methionine S-oxide transport via ABC system, periplasmatic (METSOX1abcpp)
   ATP [cytosol] + H2O [cytosol] + L-Methionine Sulfoxide [periplasm] → ADP [cytosol] + H+ [cytosol] + L-Methionine Sulfoxide [cytosol] + phosphate [cytosol]

747. D-Methionine diffusion extracellular to periplasm (MET_Dtex)
   D-Methionine [extracellular space] ⇌ D-Methionine [periplasm]

748. D-methionine transport via ABC system, periplasmatic (METDabcpp)
   ATP [cytosol] + H2O [cytosol] + D-Methionine [periplasm] → ADP [cytosol] + H+ [cytosol] + D-Methionine [cytosol] + phosphate [cytosol]

749. L-methionine diffusion extracellular to periplasm (MET_Ltex)
   L-methionine [extracellular space] ⇌ L-methionine [periplasm]

750. L-methionine transport via ABC system, periplasmatic (METabcpp)
   ATP [cytosol] + H2O [cytosol] + L-methionine [periplasm] → ADP [cytosol] + H+ [cytosol] + L-methionine [cytosol] + phosphate [cytosol]

751. magnesium diffusion extracellular to periplasm (MG2tex)
   magnesium [extracellular space] ⇌ magnesium [periplasm]

752. magnesium transport via ABC system, periplasmatic (MG2abcpp)
   ATP [cytosol] + H2O [cytosol] + magnesium [periplasm] → ADP [cytosol] + H+ [cytosol] + magnesium [cytosol] + phosphate [cytosol]

753. magnesium transport in/out via permease (no H+), periplasmatic (MGt5pp)
   magnesium [cytosol] ⇌ magnesium [periplasm]

754. Misonidazole Glucuronide diffusion extracellular to periplasm (MISO_GLCtex)
   Misonidazole Glucuronide [extracellular space] ⇌ Misonidazole Glucuronide [periplasm]

755. Glucuronate transport in via proton symport Misonidazole Glucuronide, periplasmatic (MISO_GLCt2pp)
   H+ [periplasm] + Misonidazole Glucuronide [periplasm] → H+ [cytosol] + Misonidazole Glucuronide [cytosol]

756. beta-glucuronidase reaction product export Misonidazole, periplasmatic (MISOtepp)
   Misonidazole [cytosol] → Misonidazole [periplasm]

757. Misonidazole diffusion extracellular to periplasm (MISOtex)
   Misonidazole [extracellular space] ⇌ Misonidazole [periplasm]

758. Menaquinone Secretion/ Uptake (Menaquinone 8), periplasmatic (MK8tpp)
   Menaquinone 8 [cytosol] ⇌ Menaquinone 8 [periplasm]

759. Menaquinone 8 diffusion extracellular to periplasm (MQN8tex)
   Menaquinone 8 [extracellular space] ⇌ Menaquinone 8 [periplasm]

760. Mn2+ diffusion extracellular to periplasm (MN2tex)
   Mn2+ [extracellular space] ⇌ Mn2+ [periplasm]

761. manganese transport in via proton symport, periplasmatic (MNt2pp)
   H+ [periplasm] + Mn2+ [periplasm] → H+ [cytosol] + Mn2+ [cytosol]

762. D-Mannitol diffusion extracellular to periplasm (MNLtex)
   D-Mannitol [extracellular space] ⇌ D-Mannitol [periplasm]

763. mannitol transport via PEP:Pyr PTS, periplasmatic (MNLptspp)
   D-Mannitol [periplasm] + Phosphoenolpyruvate [cytosol] → D-Mannitol 1-phosphate [cytosol] + Pyruvate [cytosol]